One subsystem of AGORA2 Enterobacter nov ERR2221249, a genome-scale metabolic model of Enterobacter nov ERR2221249, version 2.01: 17 reactions and 20 genes.

reaction | equation | compartment | EC | gene rule | PMID
D-Fructose 1-Phosphate D-Glyceraldehyde-3-Phosphate-Lyase | D-Fructose 1-phosphate <-> Dihydroxyacetone phosphate + D-Glyceraldehyde | cytosol | 4.1.2.13 | ERR2221249.contigs.RAST.CDS.1718 | -
L-fuculose 1-phosphate aldolase | L-Fuculose 1-phosphate <-> Dihydroxyacetone phosphate + (S)-lactaldehyde | cytosol | 4.1.2.17 | ERR2221249.contigs.RAST.CDS.2503 | -
Rhamnulose-1-phosphate aldolase | L-Rhamnulose 1-phosphate <-> Dihydroxyacetone phosphate + (S)-lactaldehyde | cytosol | 4.1.2.19 | ERR2221249.contigs.RAST.CDS.1435 | -
L-fucose isomerase | L-fucose <-> L-fuculose | cytosol | 5.3.1.25 | ERR2221249.contigs.RAST.CDS.2506 | -
L-fuculokinase | ATP + L-fuculose -> ADP + L-Fuculose 1-phosphate + H+ | cytosol | 2.7.1.51 | ERR2221249.contigs.RAST.CDS.2507 | -
Hexokinase (D-Mannose:ATP) | ATP + D-Mannose -> ADP + H+ + D-Mannose 6-phosphate | cytosol | 2.7.1.1, 2.7.1.7 | - | -
Mannose-6-Phosphate Isomerase | D-Mannose 6-phosphate <-> D-Fructose 6-phosphate | cytosol | 5.3.1.8 | ERR2221249.contigs.RAST.CDS.6065 or ERR2221249.contigs.RAST.CDS.837 | -
mannitol-1-phosphate 5-dehydrogenase | D-Mannitol 1-phosphate + NAD+ <-> D-Fructose 6-phosphate + H+ + NADH | cytosol | 1.1.1.17 | ERR2221249.contigs.RAST.CDS.4602 | -
sorbitol-6-phosphate dehydrogenase | NAD+ + D-Sorbitol 6-phosphate <-> D-Fructose 6-phosphate + H+ + NADH | cytosol | 1.1.1.140 | ERR2221249.contigs.RAST.CDS.2353 or ERR2221249.contigs.RAST.CDS.1186 | -
Phosphomannomutase | D-Mannose 1-phosphate <-> D-Mannose 6-phosphate | cytosol | 5.4.2.8 | ERR2221249.contigs.RAST.CDS.838 | -
Mannose-1-Phosphate Guanylyltransferase (GDP) | GDP + H+ + D-Mannose 1-phosphate -> GDP-alpha-D-mannose(2-) + phosphate | cytosol | 2.7.7.22 | ERR2221249.contigs.RAST.CDS.837 | -
Alpha-galactosidase (EC 3.2.1.22) | H2O + mannotriose (beta-1,4) <-> D-Galactose + Melibiose | cytosol | 3.2.1.22 | ERR2221249.contigs.RAST.CDS.1422 or ERR2221249.contigs.RAST.CDS.3651 | -
L-rhamnose isomerase | L-Rhamnose <-> L-Rhamnulose | cytosol | 5.3.1.14 | ERR2221249.contigs.RAST.CDS.1436 | -
rhamnulokinase | ATP + L-Rhamnulose -> ADP + H+ + L-Rhamnulose 1-phosphate | cytosol | 2.7.1.5 | ERR2221249.contigs.RAST.CDS.1437 | -
L-sorbose 1-phosphate reductase | NADPH + L-Sorbose 1-phosphate <-> NADP+ + D-Sorbitol 6-phosphate | cytosol | 1.1.1.- | ERR2221249.contigs.RAST.CDS.1191 | -
xylose isomerase | D-glucose <-> D-Fructose | cytosol | 5.3.1.5 | ERR2221249.contigs.RAST.CDS.4574 | -
Hexokinase (D-Fructose:ATP) | ATP + D-Fructose -> ADP + D-Fructose 6-phosphate + H+ | cytosol | 2.7.1.1, 2.7.1.4 | ERR2221249.contigs.RAST.CDS.4665 or ERR2221249.contigs.RAST.CDS.1320 or ERR2221249.contigs.RAST.CDS.2883 | -

Subsystem: Fructose and mannose metabolism